Male whole body metabolic reconstruction, Harvetta. (Digital-Metabolic-Twin-Centre/gpuGEM): Citric acid cycle (part 2 of 2)
Organism: Homo sapiens
483 reactions and 27 genes.

244. Isocitrate Dehydrogenase (NADP), EC 1.1.1.42
   NADP + Isocitric acid -> NADPH + Oxoglutaric acid + CO2  (cytosol)
   Genes: IDH1

245. Fumarase, EC 4.2.1.2
   H2O + Fumaric acid <-> L-Malic acid  (cytosol)
   Genes: FAH

246. Citrate Lyase, EC 4.1.3.6
   Citric acid -> Acetic acid + Oxalacetic acid  (cytosol)
   Genes: CLYBL or CLYBL

247. ATP-Citrate Lyase, EC 2.3.3.8, 4.1.3.6
   ATP + CoA + Citric acid -> ADP + Phosphate + Acetyl-CoA + Oxalacetic acid  (cytosol)
   Genes: ACLY or ACLY

248. Isocitrate Dehydrogenase (NADP), EC 1.1.1.42
   NADP + Isocitric acid -> NADPH + Oxoglutaric acid + CO2  (cytosol)
   Genes: IDH1

249. Succinate Dehydrogenase, EC 1.3.5.1
   FAD + Succinic acid <-> FADH + Fumaric acid  (mitochondrion)
   Genes: SDHA and SDHD and SDHC and SDHB

250. "Fumarase, Mitochondrial", EC 4.2.1.2
   H2O + Fumaric acid <-> L-Malic acid  (mitochondrion)
   Genes: FH

251. "Malate Dehydrogenase, Mitochondrial", EC 1.1.1.299, 1.1.1.37
   NAD + L-Malic acid <-> Hydrogen Ion + NADH + Oxalacetic acid  (mitochondrion)
   Genes: MDH2 or MDH1

252. Citrate Synthase, EC 2.3.3.1, 2.3.3.16, 2.3.3.3
   H2O + Acetyl-CoA + Oxalacetic acid -> Hydrogen Ion + CoA + Citric acid  (mitochondrion)
   Genes: CS or CS

253. Aconitate Hydratase, EC 4.2.1.3
   Citric acid <-> Isocitric acid  (mitochondrion)
   Genes: ACO2 or ACO1

254. Isocitrate Dehydrogenase (NAD+), EC 1.1.1.286, 1.1.1.41
   NAD + Isocitric acid -> Oxoglutaric acid + NADH + CO2  (mitochondrion)
   Genes: (IDH3G and IDH3B and IDH3A) or (IDH3B and IDH3G and IDH3A) or (IDH3B and IDH3G and IDH3A) or (IDH3B and IDH3G and IDH3A) or (IDH3G and IDH3A and IDH3B) or (IDH3G and IDH3A and IDH3B)

255. 2-Oxoglutarate Dehydrogenase, EC 1.2.1.52, 1.2.4.2, 1.8.1.4, 2.3.1.61
   Oxoglutaric acid + NAD + CoA -> NADH + CO2 + Succinyl-CoA  (mitochondrion)
   Genes: (OGDH and DLD and PDHX and DLST) or (OGDH and DLD and PDHX and DLST)

256. Succinate- Coenzyme A Ligase (GDP-Forming), EC 6.2.1.4
   CoA + Guanosine triphosphate + Succinic acid <-> Phosphate + Guanosine diphosphate + Succinyl-CoA  (mitochondrion)
   Genes: SUCLG1 and SUCLG2

257. Succinate- Coenzyme A Ligase (ADP-Forming), EC 6.2.1.5
   CoA + ATP + Succinic acid <-> ADP + Phosphate + Succinyl-CoA  (mitochondrion)
   Genes: SUCLG1 and SUCLA2

258. Isocitrate Dehydrogenase (NADP+), EC 1.1.1.42
   NADP + Isocitric acid <-> NADPH + Oxoglutaric acid + CO2  (mitochondrion)
   Genes: IDH2

259. ATP-Citrate Lyase, EC 2.3.3.8, 4.1.3.6
   ATP + CoA + Citric acid -> ADP + Phosphate + Acetyl-CoA + Oxalacetic acid  (cytosol)
   Genes: ACLY or ACLY

260. Malate Dehydrogenase, EC 1.1.1.299, 1.1.1.37
   NAD + L-Malic acid <-> Hydrogen Ion + NADH + Oxalacetic acid  (cytosol)
   Genes: MDH2 or MDH1

261. Succinate Dehydrogenase, EC 1.3.5.1
   FAD + Succinic acid <-> FADH + Fumaric acid  (mitochondrion)
   Genes: SDHA and SDHD and SDHC and SDHB

262. "Fumarase, Mitochondrial", EC 4.2.1.2
   H2O + Fumaric acid <-> L-Malic acid  (mitochondrion)
   Genes: FH

263. "Malate Dehydrogenase, Mitochondrial", EC 1.1.1.299, 1.1.1.37
   NAD + L-Malic acid <-> Hydrogen Ion + NADH + Oxalacetic acid  (mitochondrion)
   Genes: MDH2 or MDH1

264. Citrate Synthase, EC 2.3.3.1, 2.3.3.16, 2.3.3.3
   H2O + Acetyl-CoA + Oxalacetic acid -> Hydrogen Ion + CoA + Citric acid  (mitochondrion)
   Genes: CS or CS

265. Aconitate Hydratase, EC 4.2.1.3
   Citric acid <-> Isocitric acid  (mitochondrion)
   Genes: ACO2 or ACO1

266. Isocitrate Dehydrogenase (NAD+), EC 1.1.1.286, 1.1.1.41
   NAD + Isocitric acid -> Oxoglutaric acid + NADH + CO2  (mitochondrion)
   Genes: (IDH3G and IDH3B and IDH3A) or (IDH3B and IDH3G and IDH3A) or (IDH3B and IDH3G and IDH3A) or (IDH3B and IDH3G and IDH3A) or (IDH3G and IDH3A and IDH3B) or (IDH3G and IDH3A and IDH3B)

267. 2-Oxoglutarate Dehydrogenase, EC 1.2.1.52, 1.2.4.2, 1.8.1.4, 2.3.1.61
   Oxoglutaric acid + NAD + CoA -> NADH + CO2 + Succinyl-CoA  (mitochondrion)
   Genes: (OGDH and DLD and PDHX and DLST) or (OGDH and DLD and PDHX and DLST)

268. Succinate- Coenzyme A Ligase (GDP-Forming), EC 6.2.1.4
   CoA + Guanosine triphosphate + Succinic acid <-> Phosphate + Guanosine diphosphate + Succinyl-CoA  (mitochondrion)
   Genes: SUCLG1 and SUCLG2

269. Succinate- Coenzyme A Ligase (ADP-Forming), EC 6.2.1.5
   CoA + ATP + Succinic acid <-> ADP + Phosphate + Succinyl-CoA  (mitochondrion)
   Genes: SUCLG1 and SUCLA2

270. Isocitrate Dehydrogenase (NADP+), EC 1.1.1.42
   NADP + Isocitric acid <-> NADPH + Oxoglutaric acid + CO2  (mitochondrion)
   Genes: IDH2

271. Aconitase, EC 4.2.1.3
   Citric acid <-> Isocitric acid  (cytosol)
   Genes: ACO2 or ACO1

272. Isocitrate Dehydrogenase (NADP), EC 1.1.1.42
   NADP + Isocitric acid -> NADPH + Oxoglutaric acid + CO2  (cytosol)
   Genes: IDH1

273. Citrate Lyase, EC 4.1.3.6
   Citric acid -> Acetic acid + Oxalacetic acid  (cytosol)
   Genes: CLYBL or CLYBL

274. Succinate Dehydrogenase, EC 1.3.5.1
   FAD + Succinic acid <-> FADH + Fumaric acid  (mitochondrion)
   Genes: SDHA and SDHD and SDHC and SDHB

275. "Fumarase, Mitochondrial", EC 4.2.1.2
   H2O + Fumaric acid <-> L-Malic acid  (mitochondrion)
   Genes: FH

276. "Malate Dehydrogenase, Mitochondrial", EC 1.1.1.299, 1.1.1.37
   NAD + L-Malic acid <-> Hydrogen Ion + NADH + Oxalacetic acid  (mitochondrion)
   Genes: MDH2 or MDH1

277. Citrate Synthase, EC 2.3.3.1, 2.3.3.16, 2.3.3.3
   H2O + Acetyl-CoA + Oxalacetic acid -> Hydrogen Ion + CoA + Citric acid  (mitochondrion)
   Genes: CS or CS

278. Aconitate Hydratase, EC 4.2.1.3
   Citric acid <-> Isocitric acid  (mitochondrion)
   Genes: ACO2 or ACO1

279. Isocitrate Dehydrogenase (NAD+), EC 1.1.1.286, 1.1.1.41
   NAD + Isocitric acid -> Oxoglutaric acid + NADH + CO2  (mitochondrion)
   Genes: (IDH3G and IDH3B and IDH3A) or (IDH3B and IDH3G and IDH3A) or (IDH3B and IDH3G and IDH3A) or (IDH3B and IDH3G and IDH3A) or (IDH3G and IDH3A and IDH3B) or (IDH3G and IDH3A and IDH3B)

280. 2-Oxoglutarate Dehydrogenase, EC 1.2.1.52, 1.2.4.2, 1.8.1.4, 2.3.1.61
   Oxoglutaric acid + NAD + CoA -> NADH + CO2 + Succinyl-CoA  (mitochondrion)
   Genes: (OGDH and DLD and PDHX and DLST) or (OGDH and DLD and PDHX and DLST)

281. Succinate- Coenzyme A Ligase (GDP-Forming), EC 6.2.1.4
   CoA + Guanosine triphosphate + Succinic acid <-> Phosphate + Guanosine diphosphate + Succinyl-CoA  (mitochondrion)
   Genes: SUCLG1 and SUCLG2

282. Succinate- Coenzyme A Ligase (ADP-Forming), EC 6.2.1.5
   CoA + ATP + Succinic acid <-> ADP + Phosphate + Succinyl-CoA  (mitochondrion)
   Genes: SUCLG1 and SUCLA2

283. Isocitrate Dehydrogenase (NADP+), EC 1.1.1.42
   NADP + Isocitric acid <-> NADPH + Oxoglutaric acid + CO2  (mitochondrion)
   Genes: IDH2

284. L-Alanine:2-Oxoglutarate Aminotransferase, EC 2.6.1.2
   Oxoglutaric acid + L-Alanine <-> L-Glutamic acid + Pyruvic acid  (mitochondrion)
   Genes: GPT2 or GPT

285. "Malate Dehydrogenase, Peroxisomal"
   NAD + L-Malic acid <-> Hydrogen Ion + NADH + Oxalacetic acid  (compartment x)

286. Aconitase, EC 4.2.1.3
   Citric acid <-> Isocitric acid  (cytosol)
   Genes: ACO2 or ACO1

287. Isocitrate Dehydrogenase (NADP), EC 1.1.1.42
   NADP + Isocitric acid -> NADPH + Oxoglutaric acid + CO2  (cytosol)
   Genes: IDH1

288. Citrate Lyase, EC 4.1.3.6
   Citric acid -> Acetic acid + Oxalacetic acid  (cytosol)
   Genes: CLYBL or CLYBL

289. Malate Dehydrogenase, EC 1.1.1.299, 1.1.1.37
   NAD + L-Malic acid <-> Hydrogen Ion + NADH + Oxalacetic acid  (cytosol)
   Genes: MDH2 or MDH1

290. Isocitrate Dehydrogenase (NADP), EC 1.1.1.42
   NADP + Isocitric acid -> NADPH + Oxoglutaric acid + CO2  (cytosol)
   Genes: IDH1

291. Succinate Dehydrogenase, EC 1.3.5.1
   FAD + Succinic acid <-> FADH + Fumaric acid  (mitochondrion)
   Genes: SDHA and SDHD and SDHC and SDHB

292. "Fumarase, Mitochondrial", EC 4.2.1.2
   H2O + Fumaric acid <-> L-Malic acid  (mitochondrion)
   Genes: FH

293. "Malate Dehydrogenase, Mitochondrial", EC 1.1.1.299, 1.1.1.37
   NAD + L-Malic acid <-> Hydrogen Ion + NADH + Oxalacetic acid  (mitochondrion)
   Genes: MDH2 or MDH1

294. Citrate Synthase, EC 2.3.3.1, 2.3.3.16, 2.3.3.3
   H2O + Acetyl-CoA + Oxalacetic acid -> Hydrogen Ion + CoA + Citric acid  (mitochondrion)
   Genes: CS or CS

295. Aconitate Hydratase, EC 4.2.1.3
   Citric acid <-> Isocitric acid  (mitochondrion)
   Genes: ACO2 or ACO1

296. Isocitrate Dehydrogenase (NAD+), EC 1.1.1.286, 1.1.1.41
   NAD + Isocitric acid -> Oxoglutaric acid + NADH + CO2  (mitochondrion)
   Genes: (IDH3G and IDH3B and IDH3A) or (IDH3B and IDH3G and IDH3A) or (IDH3B and IDH3G and IDH3A) or (IDH3B and IDH3G and IDH3A) or (IDH3G and IDH3A and IDH3B) or (IDH3G and IDH3A and IDH3B)

297. 2-Oxoglutarate Dehydrogenase, EC 1.2.1.52, 1.2.4.2, 1.8.1.4, 2.3.1.61
   Oxoglutaric acid + NAD + CoA -> NADH + CO2 + Succinyl-CoA  (mitochondrion)
   Genes: (OGDH and DLD and PDHX and DLST) or (OGDH and DLD and PDHX and DLST)

298. Succinate- Coenzyme A Ligase (GDP-Forming), EC 6.2.1.4
   CoA + Guanosine triphosphate + Succinic acid <-> Phosphate + Guanosine diphosphate + Succinyl-CoA  (mitochondrion)
   Genes: SUCLG1 and SUCLG2

299. Succinate- Coenzyme A Ligase (ADP-Forming), EC 6.2.1.5
   CoA + ATP + Succinic acid <-> ADP + Phosphate + Succinyl-CoA  (mitochondrion)
   Genes: SUCLG1 and SUCLA2

300. Isocitrate Dehydrogenase (NADP+), EC 1.1.1.42
   NADP + Isocitric acid <-> NADPH + Oxoglutaric acid + CO2  (mitochondrion)
   Genes: IDH2

301. Fumarase, EC 4.2.1.2
   H2O + Fumaric acid <-> L-Malic acid  (cytosol)
   Genes: FAH

302. Malate Dehydrogenase, EC 1.1.1.299, 1.1.1.37
   NAD + L-Malic acid <-> Hydrogen Ion + NADH + Oxalacetic acid  (cytosol)
   Genes: MDH2 or MDH1

303. Citrate Lyase, EC 4.1.3.6
   Citric acid -> Acetic acid + Oxalacetic acid  (cytosol)
   Genes: CLYBL or CLYBL

304. Succinate Dehydrogenase, EC 1.3.5.1
   FAD + Succinic acid <-> FADH + Fumaric acid  (mitochondrion)
   Genes: SDHA and SDHD and SDHC and SDHB

305. "Fumarase, Mitochondrial", EC 4.2.1.2
   H2O + Fumaric acid <-> L-Malic acid  (mitochondrion)
   Genes: FH

306. "Malate Dehydrogenase, Mitochondrial", EC 1.1.1.299, 1.1.1.37
   NAD + L-Malic acid <-> Hydrogen Ion + NADH + Oxalacetic acid  (mitochondrion)
   Genes: MDH2 or MDH1

307. Citrate Synthase, EC 2.3.3.1, 2.3.3.16, 2.3.3.3
   H2O + Acetyl-CoA + Oxalacetic acid -> Hydrogen Ion + CoA + Citric acid  (mitochondrion)
   Genes: CS or CS

308. Aconitate Hydratase, EC 4.2.1.3
   Citric acid <-> Isocitric acid  (mitochondrion)
   Genes: ACO2 or ACO1

309. Isocitrate Dehydrogenase (NAD+), EC 1.1.1.286, 1.1.1.41
   NAD + Isocitric acid -> Oxoglutaric acid + NADH + CO2  (mitochondrion)
   Genes: (IDH3G and IDH3B and IDH3A) or (IDH3B and IDH3G and IDH3A) or (IDH3B and IDH3G and IDH3A) or (IDH3B and IDH3G and IDH3A) or (IDH3G and IDH3A and IDH3B) or (IDH3G and IDH3A and IDH3B)

310. 2-Oxoglutarate Dehydrogenase, EC 1.2.1.52, 1.2.4.2, 1.8.1.4, 2.3.1.61
   Oxoglutaric acid + NAD + CoA -> NADH + CO2 + Succinyl-CoA  (mitochondrion)
   Genes: (OGDH and DLD and PDHX and DLST) or (OGDH and DLD and PDHX and DLST)

311. Succinate- Coenzyme A Ligase (GDP-Forming), EC 6.2.1.4
   CoA + Guanosine triphosphate + Succinic acid <-> Phosphate + Guanosine diphosphate + Succinyl-CoA  (mitochondrion)
   Genes: SUCLG1 and SUCLG2

312. Succinate- Coenzyme A Ligase (ADP-Forming), EC 6.2.1.5
   CoA + ATP + Succinic acid <-> ADP + Phosphate + Succinyl-CoA  (mitochondrion)
   Genes: SUCLG1 and SUCLA2

313. Isocitrate Dehydrogenase (NADP+), EC 1.1.1.42
   NADP + Isocitric acid <-> NADPH + Oxoglutaric acid + CO2  (mitochondrion)
   Genes: IDH2

314. "Malate Dehydrogenase, Peroxisomal"
   NAD + L-Malic acid <-> Hydrogen Ion + NADH + Oxalacetic acid  (compartment x)

315. Aconitase, EC 4.2.1.3
   Citric acid <-> Isocitric acid  (cytosol)
   Genes: ACO2 or ACO1

316. Fumarase, EC 4.2.1.2
   H2O + Fumaric acid <-> L-Malic acid  (cytosol)
   Genes: FAH

317. Citrate Lyase, EC 4.1.3.6
   Citric acid -> Acetic acid + Oxalacetic acid  (cytosol)
   Genes: CLYBL or CLYBL

318. ATP-Citrate Lyase, EC 2.3.3.8, 4.1.3.6
   ATP + CoA + Citric acid -> ADP + Phosphate + Acetyl-CoA + Oxalacetic acid  (cytosol)
   Genes: ACLY or ACLY

319. Malate Dehydrogenase, EC 1.1.1.299, 1.1.1.37
   NAD + L-Malic acid <-> Hydrogen Ion + NADH + Oxalacetic acid  (cytosol)
   Genes: MDH2 or MDH1

320. Succinate Dehydrogenase, EC 1.3.5.1
   FAD + Succinic acid <-> FADH + Fumaric acid  (mitochondrion)
   Genes: SDHA and SDHD and SDHC and SDHB

321. "Fumarase, Mitochondrial", EC 4.2.1.2
   H2O + Fumaric acid <-> L-Malic acid  (mitochondrion)
   Genes: FH

322. "Malate Dehydrogenase, Mitochondrial", EC 1.1.1.299, 1.1.1.37
   NAD + L-Malic acid <-> Hydrogen Ion + NADH + Oxalacetic acid  (mitochondrion)
   Genes: MDH2 or MDH1

323. Citrate Synthase, EC 2.3.3.1, 2.3.3.16, 2.3.3.3
   H2O + Acetyl-CoA + Oxalacetic acid -> Hydrogen Ion + CoA + Citric acid  (mitochondrion)
   Genes: CS or CS

324. Aconitate Hydratase, EC 4.2.1.3
   Citric acid <-> Isocitric acid  (mitochondrion)
   Genes: ACO2 or ACO1

325. Isocitrate Dehydrogenase (NAD+), EC 1.1.1.286, 1.1.1.41
   NAD + Isocitric acid -> Oxoglutaric acid + NADH + CO2  (mitochondrion)
   Genes: (IDH3G and IDH3B and IDH3A) or (IDH3B and IDH3G and IDH3A) or (IDH3B and IDH3G and IDH3A) or (IDH3B and IDH3G and IDH3A) or (IDH3G and IDH3A and IDH3B) or (IDH3G and IDH3A and IDH3B)

326. 2-Oxoglutarate Dehydrogenase, EC 1.2.1.52, 1.2.4.2, 1.8.1.4, 2.3.1.61
   Oxoglutaric acid + NAD + CoA -> NADH + CO2 + Succinyl-CoA  (mitochondrion)
   Genes: (OGDH and DLD and PDHX and DLST) or (OGDH and DLD and PDHX and DLST)

327. Succinate- Coenzyme A Ligase (GDP-Forming), EC 6.2.1.4
   CoA + Guanosine triphosphate + Succinic acid <-> Phosphate + Guanosine diphosphate + Succinyl-CoA  (mitochondrion)
   Genes: SUCLG1 and SUCLG2

328. Succinate- Coenzyme A Ligase (ADP-Forming), EC 6.2.1.5
   CoA + ATP + Succinic acid <-> ADP + Phosphate + Succinyl-CoA  (mitochondrion)
   Genes: SUCLG1 and SUCLA2

329. Isocitrate Dehydrogenase (NADP+), EC 1.1.1.42
   NADP + Isocitric acid <-> NADPH + Oxoglutaric acid + CO2  (mitochondrion)
   Genes: IDH2

330. L-Alanine:2-Oxoglutarate Aminotransferase, EC 2.6.1.2
   Oxoglutaric acid + L-Alanine <-> L-Glutamic acid + Pyruvic acid  (mitochondrion)
   Genes: GPT2 or GPT

331. "Malate Dehydrogenase, Peroxisomal"
   NAD + L-Malic acid <-> Hydrogen Ion + NADH + Oxalacetic acid  (compartment x)

332. Aconitase, EC 4.2.1.3
   Citric acid <-> Isocitric acid  (cytosol)
   Genes: ACO2 or ACO1

333. Isocitrate Dehydrogenase (NADP), EC 1.1.1.42
   NADP + Isocitric acid -> NADPH + Oxoglutaric acid + CO2  (cytosol)
   Genes: IDH1

334. Citrate Lyase, EC 4.1.3.6
   Citric acid -> Acetic acid + Oxalacetic acid  (cytosol)
   Genes: CLYBL or CLYBL

335. ATP-Citrate Lyase, EC 2.3.3.8, 4.1.3.6
   ATP + CoA + Citric acid -> ADP + Phosphate + Acetyl-CoA + Oxalacetic acid  (cytosol)
   Genes: ACLY or ACLY

336. Malate Dehydrogenase, EC 1.1.1.299, 1.1.1.37
   NAD + L-Malic acid <-> Hydrogen Ion + NADH + Oxalacetic acid  (cytosol)
   Genes: MDH2 or MDH1

337. Isocitrate Dehydrogenase (NADP+), EC 1.1.1.42
   NADP + Isocitric acid -> Oxoglutaric acid + CO2 + NADPH  (compartment x)
   Genes: IDH1

338. Succinate Dehydrogenase, EC 1.3.5.1
   FAD + Succinic acid <-> FADH + Fumaric acid  (mitochondrion)
   Genes: SDHA and SDHD and SDHC and SDHB

339. "Fumarase, Mitochondrial", EC 4.2.1.2
   H2O + Fumaric acid <-> L-Malic acid  (mitochondrion)
   Genes: FH

340. "Malate Dehydrogenase, Mitochondrial", EC 1.1.1.299, 1.1.1.37
   NAD + L-Malic acid <-> Hydrogen Ion + NADH + Oxalacetic acid  (mitochondrion)
   Genes: MDH2 or MDH1

341. Citrate Synthase, EC 2.3.3.1, 2.3.3.16, 2.3.3.3
   H2O + Acetyl-CoA + Oxalacetic acid -> Hydrogen Ion + CoA + Citric acid  (mitochondrion)
   Genes: CS or CS

342. Aconitate Hydratase, EC 4.2.1.3
   Citric acid <-> Isocitric acid  (mitochondrion)
   Genes: ACO2 or ACO1

343. Isocitrate Dehydrogenase (NAD+), EC 1.1.1.286, 1.1.1.41
   NAD + Isocitric acid -> Oxoglutaric acid + NADH + CO2  (mitochondrion)
   Genes: (IDH3G and IDH3B and IDH3A) or (IDH3B and IDH3G and IDH3A) or (IDH3B and IDH3G and IDH3A) or (IDH3B and IDH3G and IDH3A) or (IDH3G and IDH3A and IDH3B) or (IDH3G and IDH3A and IDH3B)

344. 2-Oxoglutarate Dehydrogenase, EC 1.2.1.52, 1.2.4.2, 1.8.1.4, 2.3.1.61
   Oxoglutaric acid + NAD + CoA -> NADH + CO2 + Succinyl-CoA  (mitochondrion)
   Genes: (OGDH and DLD and PDHX and DLST) or (OGDH and DLD and PDHX and DLST)

345. Succinate- Coenzyme A Ligase (GDP-Forming), EC 6.2.1.4
   CoA + Guanosine triphosphate + Succinic acid <-> Phosphate + Guanosine diphosphate + Succinyl-CoA  (mitochondrion)
   Genes: SUCLG1 and SUCLG2

346. Succinate- Coenzyme A Ligase (ADP-Forming), EC 6.2.1.5
   CoA + ATP + Succinic acid <-> ADP + Phosphate + Succinyl-CoA  (mitochondrion)
   Genes: SUCLG1 and SUCLA2

347. Isocitrate Dehydrogenase (NADP+), EC 1.1.1.42
   NADP + Isocitric acid <-> NADPH + Oxoglutaric acid + CO2  (mitochondrion)
   Genes: IDH2

348. Aconitase, EC 4.2.1.3
   Citric acid <-> Isocitric acid  (cytosol)
   Genes: ACO2 or ACO1

349. Isocitrate Dehydrogenase (NADP), EC 1.1.1.42
   NADP + Isocitric acid -> NADPH + Oxoglutaric acid + CO2  (cytosol)
   Genes: IDH1

350. Citrate Lyase, EC 4.1.3.6
   Citric acid -> Acetic acid + Oxalacetic acid  (cytosol)
   Genes: CLYBL or CLYBL

351. Succinate Dehydrogenase, EC 1.3.5.1
   FAD + Succinic acid <-> FADH + Fumaric acid  (mitochondrion)
   Genes: SDHA and SDHD and SDHC and SDHB

352. "Fumarase, Mitochondrial", EC 4.2.1.2
   H2O + Fumaric acid <-> L-Malic acid  (mitochondrion)
   Genes: FH

353. "Malate Dehydrogenase, Mitochondrial", EC 1.1.1.299, 1.1.1.37
   NAD + L-Malic acid <-> Hydrogen Ion + NADH + Oxalacetic acid  (mitochondrion)
   Genes: MDH2 or MDH1

354. Citrate Synthase, EC 2.3.3.1, 2.3.3.16, 2.3.3.3
   H2O + Acetyl-CoA + Oxalacetic acid -> Hydrogen Ion + CoA + Citric acid  (mitochondrion)
   Genes: CS or CS

355. Aconitate Hydratase, EC 4.2.1.3
   Citric acid <-> Isocitric acid  (mitochondrion)
   Genes: ACO2 or ACO1

356. Isocitrate Dehydrogenase (NAD+), EC 1.1.1.286, 1.1.1.41
   NAD + Isocitric acid -> Oxoglutaric acid + NADH + CO2  (mitochondrion)
   Genes: (IDH3G and IDH3B and IDH3A) or (IDH3B and IDH3G and IDH3A) or (IDH3B and IDH3G and IDH3A) or (IDH3B and IDH3G and IDH3A) or (IDH3G and IDH3A and IDH3B) or (IDH3G and IDH3A and IDH3B)

357. 2-Oxoglutarate Dehydrogenase, EC 1.2.1.52, 1.2.4.2, 1.8.1.4, 2.3.1.61
   Oxoglutaric acid + NAD + CoA -> NADH + CO2 + Succinyl-CoA  (mitochondrion)
   Genes: (OGDH and DLD and PDHX and DLST) or (OGDH and DLD and PDHX and DLST)

358. Succinate- Coenzyme A Ligase (GDP-Forming), EC 6.2.1.4
   CoA + Guanosine triphosphate + Succinic acid <-> Phosphate + Guanosine diphosphate + Succinyl-CoA  (mitochondrion)
   Genes: SUCLG1 and SUCLG2

359. Succinate- Coenzyme A Ligase (ADP-Forming), EC 6.2.1.5
   CoA + ATP + Succinic acid <-> ADP + Phosphate + Succinyl-CoA  (mitochondrion)
   Genes: SUCLG1 and SUCLA2

360. Isocitrate Dehydrogenase (NADP+), EC 1.1.1.42
   NADP + Isocitric acid <-> NADPH + Oxoglutaric acid + CO2  (mitochondrion)
   Genes: IDH2

361. Aconitase, EC 4.2.1.3
   Citric acid <-> Isocitric acid  (cytosol)
   Genes: ACO2 or ACO1

362. Fumarase, EC 4.2.1.2
   H2O + Fumaric acid <-> L-Malic acid  (cytosol)
   Genes: FAH

363. Malate Dehydrogenase, EC 1.1.1.299, 1.1.1.37
   NAD + L-Malic acid <-> Hydrogen Ion + NADH + Oxalacetic acid  (cytosol)
   Genes: MDH2 or MDH1

364. Citrate Lyase, EC 4.1.3.6
   Citric acid -> Acetic acid + Oxalacetic acid  (cytosol)
   Genes: CLYBL or CLYBL

365. ATP-Citrate Lyase, EC 2.3.3.8, 4.1.3.6
   ATP + CoA + Citric acid -> ADP + Phosphate + Acetyl-CoA + Oxalacetic acid  (cytosol)
   Genes: ACLY or ACLY

366. Malate Dehydrogenase, EC 1.1.1.299, 1.1.1.37
   NAD + L-Malic acid <-> Hydrogen Ion + NADH + Oxalacetic acid  (cytosol)
   Genes: MDH2 or MDH1

367. Succinate Dehydrogenase, EC 1.3.5.1
   FAD + Succinic acid <-> FADH + Fumaric acid  (mitochondrion)
   Genes: SDHA and SDHD and SDHC and SDHB

368. "Fumarase, Mitochondrial", EC 4.2.1.2
   H2O + Fumaric acid <-> L-Malic acid  (mitochondrion)
   Genes: FH

369. "Malate Dehydrogenase, Mitochondrial", EC 1.1.1.299, 1.1.1.37
   NAD + L-Malic acid <-> Hydrogen Ion + NADH + Oxalacetic acid  (mitochondrion)
   Genes: MDH2 or MDH1

370. Citrate Synthase, EC 2.3.3.1, 2.3.3.16, 2.3.3.3
   H2O + Acetyl-CoA + Oxalacetic acid -> Hydrogen Ion + CoA + Citric acid  (mitochondrion)
   Genes: CS or CS

371. Aconitate Hydratase, EC 4.2.1.3
   Citric acid <-> Isocitric acid  (mitochondrion)
   Genes: ACO2 or ACO1

372. Isocitrate Dehydrogenase (NAD+), EC 1.1.1.286, 1.1.1.41
   NAD + Isocitric acid -> Oxoglutaric acid + NADH + CO2  (mitochondrion)
   Genes: (IDH3G and IDH3B and IDH3A) or (IDH3B and IDH3G and IDH3A) or (IDH3B and IDH3G and IDH3A) or (IDH3B and IDH3G and IDH3A) or (IDH3G and IDH3A and IDH3B) or (IDH3G and IDH3A and IDH3B)

373. 2-Oxoglutarate Dehydrogenase, EC 1.2.1.52, 1.2.4.2, 1.8.1.4, 2.3.1.61
   Oxoglutaric acid + NAD + CoA -> NADH + CO2 + Succinyl-CoA  (mitochondrion)
   Genes: (OGDH and DLD and PDHX and DLST) or (OGDH and DLD and PDHX and DLST)

374. Succinate- Coenzyme A Ligase (GDP-Forming), EC 6.2.1.4
   CoA + Guanosine triphosphate + Succinic acid <-> Phosphate + Guanosine diphosphate + Succinyl-CoA  (mitochondrion)
   Genes: SUCLG1 and SUCLG2

375. Succinate- Coenzyme A Ligase (ADP-Forming), EC 6.2.1.5
   CoA + ATP + Succinic acid <-> ADP + Phosphate + Succinyl-CoA  (mitochondrion)
   Genes: SUCLG1 and SUCLA2

376. Isocitrate Dehydrogenase (NADP+), EC 1.1.1.42
   NADP + Isocitric acid <-> NADPH + Oxoglutaric acid + CO2  (mitochondrion)
   Genes: IDH2

377. Aconitase, EC 4.2.1.3
   Citric acid <-> Isocitric acid  (cytosol)
   Genes: ACO2 or ACO1

378. Fumarase, EC 4.2.1.2
   H2O + Fumaric acid <-> L-Malic acid  (cytosol)
   Genes: FAH

379. Citrate Lyase, EC 4.1.3.6
   Citric acid -> Acetic acid + Oxalacetic acid  (cytosol)
   Genes: CLYBL or CLYBL

380. Succinate Dehydrogenase, EC 1.3.5.1
   FAD + Succinic acid <-> FADH + Fumaric acid  (mitochondrion)
   Genes: SDHA and SDHD and SDHC and SDHB

381. "Fumarase, Mitochondrial", EC 4.2.1.2
   H2O + Fumaric acid <-> L-Malic acid  (mitochondrion)
   Genes: FH

382. "Malate Dehydrogenase, Mitochondrial", EC 1.1.1.299, 1.1.1.37
   NAD + L-Malic acid <-> Hydrogen Ion + NADH + Oxalacetic acid  (mitochondrion)
   Genes: MDH2 or MDH1

383. Citrate Synthase, EC 2.3.3.1, 2.3.3.16, 2.3.3.3
   H2O + Acetyl-CoA + Oxalacetic acid -> Hydrogen Ion + CoA + Citric acid  (mitochondrion)
   Genes: CS or CS

384. Aconitate Hydratase, EC 4.2.1.3
   Citric acid <-> Isocitric acid  (mitochondrion)
   Genes: ACO2 or ACO1

385. Isocitrate Dehydrogenase (NAD+), EC 1.1.1.286, 1.1.1.41
   NAD + Isocitric acid -> Oxoglutaric acid + NADH + CO2  (mitochondrion)
   Genes: (IDH3G and IDH3B and IDH3A) or (IDH3B and IDH3G and IDH3A) or (IDH3B and IDH3G and IDH3A) or (IDH3B and IDH3G and IDH3A) or (IDH3G and IDH3A and IDH3B) or (IDH3G and IDH3A and IDH3B)

386. 2-Oxoglutarate Dehydrogenase, EC 1.2.1.52, 1.2.4.2, 1.8.1.4, 2.3.1.61
   Oxoglutaric acid + NAD + CoA -> NADH + CO2 + Succinyl-CoA  (mitochondrion)
   Genes: (OGDH and DLD and PDHX and DLST) or (OGDH and DLD and PDHX and DLST)

387. Succinate- Coenzyme A Ligase (GDP-Forming), EC 6.2.1.4
   CoA + Guanosine triphosphate + Succinic acid <-> Phosphate + Guanosine diphosphate + Succinyl-CoA  (mitochondrion)
   Genes: SUCLG1 and SUCLG2

388. Succinate- Coenzyme A Ligase (ADP-Forming), EC 6.2.1.5
   CoA + ATP + Succinic acid <-> ADP + Phosphate + Succinyl-CoA  (mitochondrion)
   Genes: SUCLG1 and SUCLA2

389. Isocitrate Dehydrogenase (NADP+), EC 1.1.1.42
   NADP + Isocitric acid <-> NADPH + Oxoglutaric acid + CO2  (mitochondrion)
   Genes: IDH2

390. "Malate Dehydrogenase, Peroxisomal"
   NAD + L-Malic acid <-> Hydrogen Ion + NADH + Oxalacetic acid  (compartment x)

391. Aconitase, EC 4.2.1.3
   Citric acid <-> Isocitric acid  (cytosol)
   Genes: ACO2 or ACO1

392. Fumarase, EC 4.2.1.2
   H2O + Fumaric acid <-> L-Malic acid  (cytosol)
   Genes: FAH

393. Malate Dehydrogenase, EC 1.1.1.299, 1.1.1.37
   NAD + L-Malic acid <-> Hydrogen Ion + NADH + Oxalacetic acid  (cytosol)
   Genes: MDH2 or MDH1

394. Citrate Lyase, EC 4.1.3.6
   Citric acid -> Acetic acid + Oxalacetic acid  (cytosol)
   Genes: CLYBL or CLYBL

395. ATP-Citrate Lyase, EC 2.3.3.8, 4.1.3.6
   ATP + CoA + Citric acid -> ADP + Phosphate + Acetyl-CoA + Oxalacetic acid  (cytosol)
   Genes: ACLY or ACLY

396. Succinate Dehydrogenase, EC 1.3.5.1
   FAD + Succinic acid <-> FADH + Fumaric acid  (mitochondrion)
   Genes: SDHA and SDHD and SDHC and SDHB

397. "Fumarase, Mitochondrial", EC 4.2.1.2
   H2O + Fumaric acid <-> L-Malic acid  (mitochondrion)
   Genes: FH

398. "Malate Dehydrogenase, Mitochondrial", EC 1.1.1.299, 1.1.1.37
   NAD + L-Malic acid <-> Hydrogen Ion + NADH + Oxalacetic acid  (mitochondrion)
   Genes: MDH2 or MDH1

399. Citrate Synthase, EC 2.3.3.1, 2.3.3.16, 2.3.3.3
   H2O + Acetyl-CoA + Oxalacetic acid -> Hydrogen Ion + CoA + Citric acid  (mitochondrion)
   Genes: CS or CS

400. Aconitate Hydratase, EC 4.2.1.3
   Citric acid <-> Isocitric acid  (mitochondrion)
   Genes: ACO2 or ACO1

401. Isocitrate Dehydrogenase (NAD+), EC 1.1.1.286, 1.1.1.41
   NAD + Isocitric acid -> Oxoglutaric acid + NADH + CO2  (mitochondrion)
   Genes: (IDH3G and IDH3B and IDH3A) or (IDH3B and IDH3G and IDH3A) or (IDH3B and IDH3G and IDH3A) or (IDH3B and IDH3G and IDH3A) or (IDH3G and IDH3A and IDH3B) or (IDH3G and IDH3A and IDH3B)

402. 2-Oxoglutarate Dehydrogenase, EC 1.2.1.52, 1.2.4.2, 1.8.1.4, 2.3.1.61
   Oxoglutaric acid + NAD + CoA -> NADH + CO2 + Succinyl-CoA  (mitochondrion)
   Genes: (OGDH and DLD and PDHX and DLST) or (OGDH and DLD and PDHX and DLST)

403. Succinate- Coenzyme A Ligase (GDP-Forming), EC 6.2.1.4
   CoA + Guanosine triphosphate + Succinic acid <-> Phosphate + Guanosine diphosphate + Succinyl-CoA  (mitochondrion)
   Genes: SUCLG1 and SUCLG2

404. Succinate- Coenzyme A Ligase (ADP-Forming), EC 6.2.1.5
   CoA + ATP + Succinic acid <-> ADP + Phosphate + Succinyl-CoA  (mitochondrion)
   Genes: SUCLG1 and SUCLA2

405. Isocitrate Dehydrogenase (NADP+), EC 1.1.1.42
   NADP + Isocitric acid <-> NADPH + Oxoglutaric acid + CO2  (mitochondrion)
   Genes: IDH2

406. "Malate Dehydrogenase, Peroxisomal"
   NAD + L-Malic acid <-> Hydrogen Ion + NADH + Oxalacetic acid  (compartment x)

407. Aconitase, EC 4.2.1.3
   Citric acid <-> Isocitric acid  (cytosol)
   Genes: ACO2 or ACO1

408. Isocitrate Dehydrogenase (NADP), EC 1.1.1.42
   NADP + Isocitric acid -> NADPH + Oxoglutaric acid + CO2  (cytosol)
   Genes: IDH1

409. Fumarase, EC 4.2.1.2
   H2O + Fumaric acid <-> L-Malic acid  (cytosol)
   Genes: FAH

410. Succinate Dehydrogenase, EC 1.3.5.1
   FAD + Succinic acid <-> FADH + Fumaric acid  (mitochondrion)
   Genes: SDHA and SDHD and SDHC and SDHB

411. "Fumarase, Mitochondrial", EC 4.2.1.2
   H2O + Fumaric acid <-> L-Malic acid  (mitochondrion)
   Genes: FH

412. "Malate Dehydrogenase, Mitochondrial", EC 1.1.1.299, 1.1.1.37
   NAD + L-Malic acid <-> Hydrogen Ion + NADH + Oxalacetic acid  (mitochondrion)
   Genes: MDH2 or MDH1

413. Citrate Synthase, EC 2.3.3.1, 2.3.3.16, 2.3.3.3
   H2O + Acetyl-CoA + Oxalacetic acid -> Hydrogen Ion + CoA + Citric acid  (mitochondrion)
   Genes: CS or CS

414. Aconitate Hydratase, EC 4.2.1.3
   Citric acid <-> Isocitric acid  (mitochondrion)
   Genes: ACO2 or ACO1

415. Isocitrate Dehydrogenase (NAD+), EC 1.1.1.286, 1.1.1.41
   NAD + Isocitric acid -> Oxoglutaric acid + NADH + CO2  (mitochondrion)
   Genes: (IDH3G and IDH3B and IDH3A) or (IDH3B and IDH3G and IDH3A) or (IDH3B and IDH3G and IDH3A) or (IDH3B and IDH3G and IDH3A) or (IDH3G and IDH3A and IDH3B) or (IDH3G and IDH3A and IDH3B)

416. 2-Oxoglutarate Dehydrogenase, EC 1.2.1.52, 1.2.4.2, 1.8.1.4, 2.3.1.61
   Oxoglutaric acid + NAD + CoA -> NADH + CO2 + Succinyl-CoA  (mitochondrion)
   Genes: (OGDH and DLD and PDHX and DLST) or (OGDH and DLD and PDHX and DLST)

417. Succinate- Coenzyme A Ligase (GDP-Forming), EC 6.2.1.4
   CoA + Guanosine triphosphate + Succinic acid <-> Phosphate + Guanosine diphosphate + Succinyl-CoA  (mitochondrion)
   Genes: SUCLG1 and SUCLG2

418. Succinate- Coenzyme A Ligase (ADP-Forming), EC 6.2.1.5
   CoA + ATP + Succinic acid <-> ADP + Phosphate + Succinyl-CoA  (mitochondrion)
   Genes: SUCLG1 and SUCLA2

419. Isocitrate Dehydrogenase (NADP+), EC 1.1.1.42
   NADP + Isocitric acid <-> NADPH + Oxoglutaric acid + CO2  (mitochondrion)
   Genes: IDH2

420. Succinate:Ubiquinone Oxidoreductase
   Ubiquinone-1 + Succinic acid -> QH2 + Fumaric acid  (mitochondrion)
   Genes: SDHA and SDHB and SDHC and SDHD

421. "Malate Dehydrogenase, Peroxisomal"
   NAD + L-Malic acid <-> Hydrogen Ion + NADH + Oxalacetic acid  (compartment x)

422. Aconitase, EC 4.2.1.3
   Citric acid <-> Isocitric acid  (cytosol)
   Genes: ACO2 or ACO1

423. Fumarase, EC 4.2.1.2
   H2O + Fumaric acid <-> L-Malic acid  (cytosol)
   Genes: FAH

424. Citrate Lyase, EC 4.1.3.6
   Citric acid -> Acetic acid + Oxalacetic acid  (cytosol)
   Genes: CLYBL or CLYBL

425. ATP-Citrate Lyase, EC 2.3.3.8, 4.1.3.6
   ATP + CoA + Citric acid -> ADP + Phosphate + Acetyl-CoA + Oxalacetic acid  (cytosol)
   Genes: ACLY or ACLY

426. Succinate Dehydrogenase, EC 1.3.5.1
   FAD + Succinic acid <-> FADH + Fumaric acid  (mitochondrion)
   Genes: SDHA and SDHD and SDHC and SDHB

427. "Fumarase, Mitochondrial", EC 4.2.1.2
   H2O + Fumaric acid <-> L-Malic acid  (mitochondrion)
   Genes: FH

428. "Malate Dehydrogenase, Mitochondrial", EC 1.1.1.299, 1.1.1.37
   NAD + L-Malic acid <-> Hydrogen Ion + NADH + Oxalacetic acid  (mitochondrion)
   Genes: MDH2 or MDH1

429. Citrate Synthase, EC 2.3.3.1, 2.3.3.16, 2.3.3.3
   H2O + Acetyl-CoA + Oxalacetic acid -> Hydrogen Ion + CoA + Citric acid  (mitochondrion)
   Genes: CS or CS

430. Aconitate Hydratase, EC 4.2.1.3
   Citric acid <-> Isocitric acid  (mitochondrion)
   Genes: ACO2 or ACO1

431. Isocitrate Dehydrogenase (NAD+), EC 1.1.1.286, 1.1.1.41
   NAD + Isocitric acid -> Oxoglutaric acid + NADH + CO2  (mitochondrion)
   Genes: (IDH3G and IDH3B and IDH3A) or (IDH3B and IDH3G and IDH3A) or (IDH3B and IDH3G and IDH3A) or (IDH3B and IDH3G and IDH3A) or (IDH3G and IDH3A and IDH3B) or (IDH3G and IDH3A and IDH3B)

432. 2-Oxoglutarate Dehydrogenase, EC 1.2.1.52, 1.2.4.2, 1.8.1.4, 2.3.1.61
   Oxoglutaric acid + NAD + CoA -> NADH + CO2 + Succinyl-CoA  (mitochondrion)
   Genes: (OGDH and DLD and PDHX and DLST) or (OGDH and DLD and PDHX and DLST)

433. Succinate- Coenzyme A Ligase (GDP-Forming), EC 6.2.1.4
   CoA + Guanosine triphosphate + Succinic acid <-> Phosphate + Guanosine diphosphate + Succinyl-CoA  (mitochondrion)
   Genes: SUCLG1 and SUCLG2

434. Succinate- Coenzyme A Ligase (ADP-Forming), EC 6.2.1.5
   CoA + ATP + Succinic acid <-> ADP + Phosphate + Succinyl-CoA  (mitochondrion)
   Genes: SUCLG1 and SUCLA2

435. Isocitrate Dehydrogenase (NADP+), EC 1.1.1.42
   NADP + Isocitric acid <-> NADPH + Oxoglutaric acid + CO2  (mitochondrion)
   Genes: IDH2

436. Succinate:Ubiquinone Oxidoreductase
   Ubiquinone-1 + Succinic acid -> QH2 + Fumaric acid  (mitochondrion)
   Genes: SDHA and SDHB and SDHC and SDHD

437. "Malate Dehydrogenase, Peroxisomal"
   NAD + L-Malic acid <-> Hydrogen Ion + NADH + Oxalacetic acid  (compartment x)

438. Aconitase, EC 4.2.1.3
   Citric acid <-> Isocitric acid  (cytosol)
   Genes: ACO2 or ACO1

439. Fumarase, EC 4.2.1.2
   H2O + Fumaric acid <-> L-Malic acid  (cytosol)
   Genes: FAH

440. ATP-Citrate Lyase, EC 2.3.3.8, 4.1.3.6
   ATP + CoA + Citric acid -> ADP + Phosphate + Acetyl-CoA + Oxalacetic acid  (cytosol)
   Genes: ACLY or ACLY

441. Succinate Dehydrogenase, EC 1.3.5.1
   FAD + Succinic acid <-> FADH + Fumaric acid  (mitochondrion)
   Genes: SDHA and SDHD and SDHC and SDHB

442. "Fumarase, Mitochondrial", EC 4.2.1.2
   H2O + Fumaric acid <-> L-Malic acid  (mitochondrion)
   Genes: FH

443. "Malate Dehydrogenase, Mitochondrial", EC 1.1.1.299, 1.1.1.37
   NAD + L-Malic acid <-> Hydrogen Ion + NADH + Oxalacetic acid  (mitochondrion)
   Genes: MDH2 or MDH1

444. Citrate Synthase, EC 2.3.3.1, 2.3.3.16, 2.3.3.3
   H2O + Acetyl-CoA + Oxalacetic acid -> Hydrogen Ion + CoA + Citric acid  (mitochondrion)
   Genes: CS or CS

445. Aconitate Hydratase, EC 4.2.1.3
   Citric acid <-> Isocitric acid  (mitochondrion)
   Genes: ACO2 or ACO1

446. Isocitrate Dehydrogenase (NAD+), EC 1.1.1.286, 1.1.1.41
   NAD + Isocitric acid -> Oxoglutaric acid + NADH + CO2  (mitochondrion)
   Genes: (IDH3G and IDH3B and IDH3A) or (IDH3B and IDH3G and IDH3A) or (IDH3B and IDH3G and IDH3A) or (IDH3B and IDH3G and IDH3A) or (IDH3G and IDH3A and IDH3B) or (IDH3G and IDH3A and IDH3B)

447. 2-Oxoglutarate Dehydrogenase, EC 1.2.1.52, 1.2.4.2, 1.8.1.4, 2.3.1.61
   Oxoglutaric acid + NAD + CoA -> NADH + CO2 + Succinyl-CoA  (mitochondrion)
   Genes: (OGDH and DLD and PDHX and DLST) or (OGDH and DLD and PDHX and DLST)

448. Succinate- Coenzyme A Ligase (GDP-Forming), EC 6.2.1.4
   CoA + Guanosine triphosphate + Succinic acid <-> Phosphate + Guanosine diphosphate + Succinyl-CoA  (mitochondrion)
   Genes: SUCLG1 and SUCLG2

449. Succinate- Coenzyme A Ligase (ADP-Forming), EC 6.2.1.5
   CoA + ATP + Succinic acid <-> ADP + Phosphate + Succinyl-CoA  (mitochondrion)
   Genes: SUCLG1 and SUCLA2

450. Isocitrate Dehydrogenase (NADP+), EC 1.1.1.42
   NADP + Isocitric acid <-> NADPH + Oxoglutaric acid + CO2  (mitochondrion)
   Genes: IDH2

451. "Malate Dehydrogenase, Peroxisomal"
   NAD + L-Malic acid <-> Hydrogen Ion + NADH + Oxalacetic acid  (compartment x)

452. Fumarase, EC 4.2.1.2
   H2O + Fumaric acid <-> L-Malic acid  (cytosol)
   Genes: FAH

453. ATP-Citrate Lyase, EC 2.3.3.8, 4.1.3.6
   ATP + CoA + Citric acid -> ADP + Phosphate + Acetyl-CoA + Oxalacetic acid  (cytosol)
   Genes: ACLY or ACLY

454. Succinate Dehydrogenase, EC 1.3.5.1
   FAD + Succinic acid <-> FADH + Fumaric acid  (mitochondrion)
   Genes: SDHA and SDHD and SDHC and SDHB

455. "Fumarase, Mitochondrial", EC 4.2.1.2
   H2O + Fumaric acid <-> L-Malic acid  (mitochondrion)
   Genes: FH

456. "Malate Dehydrogenase, Mitochondrial", EC 1.1.1.299, 1.1.1.37
   NAD + L-Malic acid <-> Hydrogen Ion + NADH + Oxalacetic acid  (mitochondrion)
   Genes: MDH2 or MDH1

457. Citrate Synthase, EC 2.3.3.1, 2.3.3.16, 2.3.3.3
   H2O + Acetyl-CoA + Oxalacetic acid -> Hydrogen Ion + CoA + Citric acid  (mitochondrion)
   Genes: CS or CS

458. Aconitate Hydratase, EC 4.2.1.3
   Citric acid <-> Isocitric acid  (mitochondrion)
   Genes: ACO2 or ACO1

459. Isocitrate Dehydrogenase (NAD+), EC 1.1.1.286, 1.1.1.41
   NAD + Isocitric acid -> Oxoglutaric acid + NADH + CO2  (mitochondrion)
   Genes: (IDH3G and IDH3B and IDH3A) or (IDH3B and IDH3G and IDH3A) or (IDH3B and IDH3G and IDH3A) or (IDH3B and IDH3G and IDH3A) or (IDH3G and IDH3A and IDH3B) or (IDH3G and IDH3A and IDH3B)

460. 2-Oxoglutarate Dehydrogenase, EC 1.2.1.52, 1.2.4.2, 1.8.1.4, 2.3.1.61
   Oxoglutaric acid + NAD + CoA -> NADH + CO2 + Succinyl-CoA  (mitochondrion)
   Genes: (OGDH and DLD and PDHX and DLST) or (OGDH and DLD and PDHX and DLST)

461. Succinate- Coenzyme A Ligase (GDP-Forming), EC 6.2.1.4
   CoA + Guanosine triphosphate + Succinic acid <-> Phosphate + Guanosine diphosphate + Succinyl-CoA  (mitochondrion)
   Genes: SUCLG1 and SUCLG2

462. Succinate- Coenzyme A Ligase (ADP-Forming), EC 6.2.1.5
   CoA + ATP + Succinic acid <-> ADP + Phosphate + Succinyl-CoA  (mitochondrion)
   Genes: SUCLG1 and SUCLA2

463. Isocitrate Dehydrogenase (NADP+), EC 1.1.1.42
   NADP + Isocitric acid <-> NADPH + Oxoglutaric acid + CO2  (mitochondrion)
   Genes: IDH2

464. Succinate:Ubiquinone Oxidoreductase
   Ubiquinone-1 + Succinic acid -> QH2 + Fumaric acid  (mitochondrion)
   Genes: SDHA and SDHB and SDHC and SDHD

465. Fumarase, EC 4.2.1.2
   H2O + Fumaric acid <-> L-Malic acid  (cytosol)
   Genes: FAH

466. ATP-Citrate Lyase, EC 2.3.3.8, 4.1.3.6
   ATP + CoA + Citric acid -> ADP + Phosphate + Acetyl-CoA + Oxalacetic acid  (cytosol)
   Genes: ACLY or ACLY

467. Malate Dehydrogenase, EC 1.1.1.299, 1.1.1.37
   NAD + L-Malic acid <-> Hydrogen Ion + NADH + Oxalacetic acid  (cytosol)
   Genes: MDH2 or MDH1

468. Aconitase, EC 4.2.1.3
   Citric acid <-> Isocitric acid  (cytosol)
   Genes: ACO2 or ACO1

469. Isocitrate Dehydrogenase (NADP), EC 1.1.1.42
   NADP + Isocitric acid -> NADPH + Oxoglutaric acid + CO2  (cytosol)
   Genes: IDH1

470. Fumarase, EC 4.2.1.2
   H2O + Fumaric acid <-> L-Malic acid  (cytosol)
   Genes: FAH

471. "Malate Dehydrogenase, Peroxisomal"
   NAD + L-Malic acid <-> NADH + Hydrogen Ion + Oxalacetic acid  (compartment x)

472. "Malate Dehydrogenase, Peroxisomal"
   NAD + L-Malic acid <-> Hydrogen Ion + NADH + Oxalacetic acid  (compartment x)

473. Fumarase, EC 4.2.1.2
   H2O + Fumaric acid <-> L-Malic acid  (cytosol)
   Genes: FAH

474. Isocitrate Dehydrogenase (NADP+), EC 1.1.1.42
   NADP + Isocitric acid -> NADPH + Oxoglutaric acid + CO2  (compartment x)
   Genes: IDH1

475. Succinate:Ubiquinone Oxidoreductase
   Ubiquinone-1 + Succinic acid -> QH2 + Fumaric acid  (mitochondrion)
   Genes: SDHA and SDHB and SDHC and SDHD

476. Isocitrate Dehydrogenase (NADP+), EC 1.1.1.42
   NADP + Isocitric acid -> CO2 + NADPH + Oxoglutaric acid  (compartment x)
   Genes: IDH1

477. Succinate:Ubiquinone Oxidoreductase
   Ubiquinone-1 + Succinic acid -> QH2 + Fumaric acid  (mitochondrion)
   Genes: SDHA and SDHB and SDHC and SDHD

478. "Malate Dehydrogenase, Peroxisomal"
   NAD + L-Malic acid <-> Hydrogen Ion + NADH + Oxalacetic acid  (compartment x)

479. Isocitrate Dehydrogenase (NADP+), EC 1.1.1.42
   NADP + Isocitric acid -> CO2 + NADPH + Oxoglutaric acid  (compartment x)
   Genes: IDH1

480. "Malate Dehydrogenase, Peroxisomal"
   NAD + L-Malic acid <-> Hydrogen Ion + NADH + Oxalacetic acid  (compartment x)

481. Succinate:Ubiquinone Oxidoreductase
   Ubiquinone-1 + Succinic acid -> QH2 + Fumaric acid  (mitochondrion)
   Genes: SDHA and SDHB and SDHC and SDHD

482. Isocitrate Dehydrogenase (NADP), EC 1.1.1.42
   NADP + Isocitric acid -> NADPH + Oxoglutaric acid + CO2  (cytosol)
   Genes: IDH1

483. Isocitrate Dehydrogenase (NADP), EC 1.1.1.42
   NADP + Isocitric acid -> NADPH + Oxoglutaric acid + CO2  (cytosol)
   Genes: IDH1